One subsystem of Saha2011- Genome-scale metabolic network of Zea mays (iRS1563) (LucianaMartins26/DielModels), a genome-scale metabolic model of Zea mays: 8 reactions and 8 genes.
The model file names no subsystems; reactions are grouped by the subsystem or pathway that their identifiers have in BiGG, VMH, KEGG or MetaCyc, so a group may be only a fragment of its pathway.

reaction | equation | compartment | EC | gene rule | PMID
octanoyl-[acp]:protein N6-octanoyltransferase | Octanoyl-[acp] Day + Apoprotein Day => Acyl-carrier protein Day + Protein N6-(octanoyl)lysine Day | cytoplasm Day | - | LOC100279709 or LOC100283446 or LOC100284053 or AC198353.5_FG004 or LOC100274531 or LOC100273522 or LOC100283446 | -
protein N6-(octanoyl)lysine:sulfur sulfurtransferase | S-Adenosyl-L-methionine Day + 2 Sulfur Day + Protein N6-(octanoyl)lysine Day => L-Methionine Day + 5'-Deoxyadenosine Day + Protein N6-(lipoyl)lysine Day | cytoplasm Day | - | LOC100279709 or LOC100283446 or LOC100284053 or AC198353.5_FG004 or LOC100274531 or LOC100273522 or LOC100283446 | -
octanoyl-[acp]:sulfur sulfurtransferase | S-Adenosyl-L-methionine Day + 2 Sulfur Day + Octanoyl-[acp] Day => L-Methionine Day + 5'-Deoxyadenosine Day + Lipoyl-[acp] Day | cytoplasm Day | - | GRMZM2G057231 | -
lipoyl-[acp]:protein N6-lipoyltransferase | Lipoyl-[acp] Day + Apoprotein Day => Acyl-carrier protein Day + Protein N6-(lipoyl)lysine Day | cytoplasm Day | - | LOC103634830 | -
octanoyl-[acp]:protein N6-octanoyltransferase | Apoprotein Night + Octanoyl-[acp] Night => Protein N6-(octanoyl)lysine Night + Acyl-carrier protein Night | cytoplasm Night | - | - | -
protein N6-(octanoyl)lysine:sulfur sulfurtransferase | S-Adenosyl-L-methionine Night + 2 Sulfur Night + Protein N6-(octanoyl)lysine Night => Protein N6-(lipoyl)lysine Night + L-Methionine Night + 5'-Deoxyadenosine Night | cytoplasm Night | - | - | -
octanoyl-[acp]:sulfur sulfurtransferase | S-Adenosyl-L-methionine Night + 2 Sulfur Night + Octanoyl-[acp] Night => Lipoyl-[acp] Night + L-Methionine Night + 5'-Deoxyadenosine Night | cytoplasm Night | - | - | -
lipoyl-[acp]:protein N6-lipoyltransferase | Lipoyl-[acp] Night + Apoprotein Night => Acyl-carrier protein Night + Protein N6-(lipoyl)lysine Night | cytoplasm Night | - | - | -

Subsystem: Lipoic acid metabolism